Path2Models BMID000000140861: Cysteine and methionine metabolism
Organism: Synechocystis sp. PCC 6803 substr. GT-I
22 reactions and 28 genes.
The model assigns no subsystems; reactions are grouped by the KEGG pathway of their KEGG reaction, so a group may be only a fragment of its pathway. Arrows are two-way because the pipeline did not curate directions.

1. ATP:L-aspartate 4-phosphotransferase (MNXR861_i), EC 2.7.2.4
   ATP + L-aspartate(1-) <=> 4-phosphonato-L-aspartic acid(2-) + ADP  (intracellular)
   Genes: SYNGTI_2971 or MetaCyc_GJOT_3026_MONOMER

2. L-Aspartate-4-semialdehyde:NADP+ oxidoreductase (phosphorylating) (MNXR832_i), EC 1.2.1.11
   H(+) + 4-phosphonato-L-aspartic acid(2-) + NADPH <=> L-aspartate 4-semialdehyde + NADP(+) + phosphate  (intracellular)
   Genes: SYNGTI_2905 or MetaCyc_GJOT_2954_MONOMER

3. L-Homoserine:NAD+ oxidoreductase (MNXR3044_i), EC 1.1.1.3
   H(+) + NADH(2-) + L-aspartate 4-semialdehyde <=> L-homoserine zwitterion + NAD(+)  (intracellular)
   Genes: SYNGTI_2361

4. L-homoserine:NADP+ oxidoreductase (MNXR3045_i), EC 1.1.1.3
   H(+) + L-aspartate 4-semialdehyde + NADPH <=> L-homoserine zwitterion + NADP(+)  (intracellular)
   Genes: SYNGTI_2361 or MetaCyc_GJOT_2403_MONOMER

5. 5-Methylthio-5-deoxy-D-ribose-1-phosphate ketol-isomerase (MNXR3650_i), EC 5.3.1.23
   S-methyl-5-thio-alpha-D-ribose 1-phosphate(2-) <=> S-methyl-5-thio-D-ribulose 1-phosphate(2-)  (intracellular)
   Genes: SYNGTI_2029 or MetaCyc_GJOT_2059_MONOMER

6. S-methyl-5'-thioadenosine:phosphate S-methyl-5-thio-alpha-D-ribosyl-transferase (MNXR3639_i), EC 2.4.2.28
   adenine + S-methyl-5-thio-alpha-D-ribose 1-phosphate(2-) <=> 5'-S-methyl-5'-thioadenosine + phosphate  (intracellular)
   Genes: SYNGTI_1997 or MetaCyc_GJOT_2026_MONOMER

7. S-Adenosyl-L-homocysteine hydrolase (MNXR578_i), EC 3.3.1.1
   S-adenosyl-L-homocysteine + H2O <=> homocysteine zwitterion + adenosine  (intracellular)
   Genes: SYNGTI_1504 or MetaCyc_GJOT_1522_MONOMER

8. 5-Methyltetrahydrofolate:L-homocysteine S-methyltransferase (MNXR3495_i), EC 2.1.1.13, 2.1.1.14
   L-methionine zwitterion + (6S)-5,6,7,8-tetrahydrofolate <=> homocysteine zwitterion + 5-methyltetrahydrofolate(2-)  (intracellular)
   Genes: SYNGTI_2474 or MetaCyc_GJOT_2517_MONOMER

9. S-Adenosyl-L-methionine:L-homocysteine S-methyltransferase (MNXR2929_i), EC 2.1.1.-, 2.1.1.10
   H(+) + S-adenosyl-L-homocysteine + L-methionine zwitterion <=> homocysteine zwitterion + S-adenosyl-L-methionine  (intracellular)
   Genes: SYNGTI_2474

10. ATP:L-methionine S-adenosyltransferase (MNXR3487_i), EC 2.5.1.6
   H2O + ATP + L-methionine zwitterion <=> diphosphate(3-) + S-adenosyl-L-methionine + phosphate  (intracellular)
   Genes: SYNGTI_0311 or MetaCyc_GJOT_315_MONOMER

11. S-Adenosyl-L-methionine:DNA (cytosine-5-)-methyltransferase (MNXR59724_i), EC 2.1.1.37
   H(+) + a DNA 5-methylcytosine + S-adenosyl-L-homocysteine <=> DNA-Cytosines + S-adenosyl-L-methionine  (intracellular)
   Genes: SYNGTI_2245

12. Trimethylaminoacetate:L-homosysteine S-methyltransferase (MNXR949_i), EC 2.1.1.5
   homocysteine zwitterion + betaine <=> N,N-dimethylglycine zwitterion + L-methionine zwitterion  (intracellular)
   Genes: SYNGTI_2474

13. 5-Methyltetrahydropteroyltri-L-glutamate:L-homocysteine S-methyltransferase (MNXR7613_i), EC 2.1.1.14
   homocysteine zwitterion + 5-methyltetrahydropteroyltri-L-glutamate(4-) <=> tetrahydropteroyltri-L-glutamate(4-) + L-methionine zwitterion  (intracellular)
   Genes: SYNGTI_2474

14. L-serine hydro-lyase (adding homocysteine; L-cystathionine-forming) (MNXR1363_i), EC 4.2.1.22
   H2O + L-cystathionine dizwitterion <=> homocysteine zwitterion + L-serine  (intracellular)
   Genes: MetaCyc_GJOT_85_MONOMER or MetaCyc_GJOT_885_MONOMER

15. acetyl-CoA:L-serine O-acetyltransferase (MNXR4808_i), EC 2.3.1.30
   CoA + O-acetyl-L-serine zwitterion <=> acetyl-CoA(4-) + L-serine  (intracellular)
   Genes: SYNGTI_1592 or MetaCyc_GJOT_1612_MONOMER

16. L-cysteate:2-oxoglutarate aminotransferase (MNXR31786_i), EC 2.6.1.1
   2-oxoglutarate + L-cysteate(1-) <=> 3-sulfonatopyruvate(2-) + L-glutamate  (intracellular)
   Genes: SYNGTI_2296 or MetaCyc_GJOT_303_MONOMER or MetaCyc_GJOT_2279_MONOMER or MetaCyc_GJOT_2337_MONOMER or MetaCyc_GJOT_2879_MONOMER

17. 3-sulfino-L-alanine:2-oxoglutarate aminotransferase (MNXR54915_i), EC 2.6.1.-, 2.6.1.1
   2-oxoglutarate + 3-sulfino-L-alanine <=> 3-sulfinyl-pyruvate + L-glutamate  (intracellular)
   Genes: SYNGTI_2296

18. L-Cysteine:2-oxoglutarate aminotransferase (MNXR30967_i), EC 2.6.1.1, 2.6.1.3
   2-oxoglutarate + L-cysteine zwitterion <=> 3-mercaptopyruvate + L-glutamate  (intracellular)
   Genes: SYNGTI_2296

19. L-cysteine:2-oxoglutarate aminotransferase (MNXR1357_i), EC 2.6.1.1
   2-oxoglutarate + L-cysteine zwitterion <=> 3-mercaptopyruvate + glutamate(1-)  (intracellular)
   Genes: SYNGTI_2296

20. L-cystathionine cysteine-lyase (deaminating; 2-oxobutanoate-forming) (MNXR1358_i), EC 4.4.1.1
   H2O + L-cystathionine dizwitterion <=> NH4(+) + 2-oxobutanoate + L-cysteine zwitterion  (intracellular)
   Genes: MetaCyc_GJOT_885_MONOMER

21. O3-acetyl-L-serine:hydrogen-sulfide 2-amino-2-carboxyethyltransferase (MNXR30965_i), EC 2.5.1.47, 2.5.1.49, 2.5.1.65, 4.2.99.8
   acetate + L-cysteine zwitterion <=> O-acetyl-L-serine zwitterion + hydrogen sulfide  (intracellular)
   Genes: SYNGTI_0086 or SYNGTI_0876 or MetaCyc_GJOT_85_MONOMER or MetaCyc_GJOT_885_MONOMER

22. O3-Acetyl-L-serine acetate-lyase (adding hydrogen sulfide) (MNXR1354_i), EC 2.5.1.47, 2.5.1.48
   H(+) + S-sulfo-L-cysteine + acetate <=> trioxidosulfanidosulfate(1-) + O-acetyl-L-serine zwitterion  (intracellular)
   Genes: MetaCyc_GJOT_85_MONOMER or MetaCyc_GJOT_885_MONOMER

Genes: SYNGTI_2971, MetaCyc_GJOT_3026_MONOMER, SYNGTI_2905, MetaCyc_GJOT_2954_MONOMER, SYNGTI_2361, MetaCyc_GJOT_2403_MONOMER, SYNGTI_2029, MetaCyc_GJOT_2059_MONOMER, SYNGTI_1997, MetaCyc_GJOT_2026_MONOMER, SYNGTI_2474, MetaCyc_GJOT_2517_MONOMER, SYNGTI_0311, MetaCyc_GJOT_315_MONOMER, SYNGTI_1504, MetaCyc_GJOT_1522_MONOMER, SYNGTI_2245, SYNGTI_0086, SYNGTI_0876, MetaCyc_GJOT_85_MONOMER, MetaCyc_GJOT_885_MONOMER, SYNGTI_1592, MetaCyc_GJOT_1612_MONOMER, SYNGTI_2296, MetaCyc_GJOT_303_MONOMER, MetaCyc_GJOT_2279_MONOMER, MetaCyc_GJOT_2337_MONOMER, MetaCyc_GJOT_2879_MONOMER